Pathway: Biosynthesis of secondary metabolites - Mycoplasmopsis cynos
KEGG pathway mcy01110
Organism: Mycoplasmopsis cynos (Prokaryotes > Bacteria > Mycoplasmatota > Mycoplasmopsis)
Derived from the reference map by orthology, which does not show that the pathway is active here.
Class: Pathway map

Reactions
  Glycine <=> L-Serine. 5,10-Methylenetetrahydrofolate + Glycine + H2O <=> Tetrahydrofolate + L-Serine (R00945, EC 2.1.2.1). Catalysed by glycine hydroxymethyltransferase: MCYN0465 (MCYN_0465).
  Glycine <=> Ammonia. Glycine + Tetrahydrofolate + NAD+ <=> 5,10-Methylenetetrahydrofolate + Ammonia + CO2 + NADH + H+ (R01221, EC 1.4.1.27). Catalysed by dihydrolipoyl dehydrogenase: MCYN0508 (MCYN_0508).
  5-Amino-6-(5'-phospho-D-ribitylamino)uracil <=> 5-Amino-6-(1-D-ribitylamino)uracil. 5-Amino-6-(5'-phospho-D-ribitylamino)uracil + H2O <=> 5-Amino-6-(1-D-ribitylamino)uracil + Orthophosphate (R07280, EC 3.1.3.104). Catalysed by 5-amino-6-(5-phospho-D-ribitylamino)uracil phosphatase: MCYN0040 (MCYN_0040).
  Riboflavin <=> FMN. ATP + Riboflavin <=> ADP + FMN (R00549, EC 2.7.1.26). Catalysed by riboflavin kinase / FMN adenylyltransferase: MCYN0209 (MCYN_0209).
  FMN <=> FAD. ATP + FMN <=> Diphosphate + FAD (R00161, EC 2.7.7.2). Catalysed by riboflavin kinase / FMN adenylyltransferase: MCYN0209.
  D-Fructose 6-phosphate <=> D-Mannose 6-phosphate. D-Mannose 6-phosphate <=> D-Fructose 6-phosphate (R00772, EC 5.3.1.8). Catalysed by mannose-6-phosphate isomerase: MCYN0263 (MCYN_0263).
  Anthraniloyl-CoA <=> 2-Methylquinolin-4-ol. Anthraniloyl-CoA + 2 Malonyl-CoA <=> 2-Methylquinolin-4-ol + 3 CO2 + 3 CoA (R12049, EC 2.3.1.-). Catalysed by acyl carrier protein: MCYN0201 (MCYN_0201).
  L-Methionine <=> S-Adenosyl-L-methionine. Orthophosphate + Diphosphate + S-Adenosyl-L-methionine <=> ATP + L-Methionine + H2O (R00177, EC 2.5.1.6). Catalysed by S-adenosylmethionine synthetase: MCYN0739 (MCYN_0739).
  Acetaldehyde <=> Acetate. Acetaldehyde + NAD+ + H2O <=> Acetate + NADH + H+ (R00710, EC 1.2.1.3). Catalysed by aldehyde dehydrogenase (NAD+): MCYN0083 (MCYN_0083).
  Phosphoenolpyruvate + Glycerone <=> Pyruvate + Glycerone phosphate (R01012, EC 2.7.1.121). Catalysed by phosphoenolpyruvate---glycerone phosphotransferase subunit DhaK: MCYN0520 (MCYN_0520).
  Pyruvate <=> Phosphoenolpyruvate. ATP + Pyruvate <=> ADP + Phosphoenolpyruvate (R00200, EC 2.7.1.40). Catalysed by pyruvate kinase: MCYN0108 (MCYN_0108), MCYN0112 (MCYN_0112).
  Pyruvate <=> Acetyl-CoA. Pyruvate + CoA + NAD+ <=> Acetyl-CoA + CO2 + NADH + H+ (R00209, EC 1.2.1.104). Catalysed by pyruvate dehydrogenase E1 component subunit alpha: MCYN0511 (MCYN_0511); pyruvate dehydrogenase E1 component subunit beta: MCYN0510 (MCYN_0510); dihydrolipoyl dehydrogenase: MCYN0508; pyruvate dehydrogenase E2 component (dihydrolipoyllysine-residue acetyltransferase): MCYN0509 (MCYN_0509).
  2-Oxoglutarate <=> Succinyl-CoA. 2-Oxoglutarate + CoA + NAD+ <=> Succinyl-CoA + CO2 + NADH + H+ (R08549, EC 1.2.1.105). Catalysed by dihydrolipoyl dehydrogenase: MCYN0508.
  3-Phospho-D-glycerate <=> 3-Phospho-D-glyceroyl phosphate. ATP + 3-Phospho-D-glycerate <=> ADP + 3-Phospho-D-glyceroyl phosphate (R01512, EC 2.7.2.3). Catalysed by phosphoglycerate kinase: MCYN0546 (MCYN_0546).
  2-Phospho-D-glycerate <=> Phosphoenolpyruvate. 2-Phospho-D-glycerate <=> Phosphoenolpyruvate + H2O (R00658, EC 4.2.1.11). Catalysed by enolase 1/2/3: MCYN0036 (MCYN_0036).
  2-Phospho-D-glycerate <=> 3-Phospho-D-glycerate (R01518, EC 5.4.2.12). Catalysed by 2,3-bisphosphoglycerate-independent phosphoglycerate mutase: MCYN0684 (MCYN_0684).
  ATP + Glycerol <=> ADP + sn-Glycerol 3-phosphate (R00847, EC 2.7.1.30). Catalysed by glycerol kinase: MCYN0522 (MCYN_0522).
  Links D-Glyceraldehyde and D-Glycerate. D-Glyceraldehyde + NAD+ + H2O <=> D-Glycerate + NADH + H+ (R01752, EC 1.2.1.3). Catalysed by aldehyde dehydrogenase (NAD+): MCYN0083.
  Phosphatidate <=> CDP-diacylglycerol. CTP + Phosphatidate <=> Diphosphate + CDP-diacylglycerol (R01799, EC 2.7.7.41). Catalysed by phosphatidate cytidylyltransferase: MCYN0037 (MCYN_0037).
  Phosphatidate <=> 1-Acyl-sn-glycerol 3-phosphate. Phosphatidate + CoA <=> 1-Acyl-sn-glycerol 3-phosphate + Acyl-CoA (R02241, EC 2.3.1.51). Catalysed by 1-acyl-sn-glycerol-3-phosphate acyltransferase: MCYN0393 (MCYN_0393).
  sn-Glycerol 3-phosphate <=> Glycerone phosphate. sn-Glycerol 3-phosphate + NAD+ <=> Glycerone phosphate + NADH + H+ (R00842, EC 1.1.1.94). Catalysed by glycerol-3-phosphate dehydrogenase (NAD(P)+): MCYN0724 (MCYN_0724).
  sn-Glycerol 3-phosphate <=> Glycerone phosphate. sn-Glycerol 3-phosphate + NADP+ <=> Glycerone phosphate + NADPH + H+ (R00844, EC 1.1.1.94). Catalysed by glycerol-3-phosphate dehydrogenase (NAD(P)+): MCYN0724.
  sn-Glycerol 3-phosphate <=> Glycerone phosphate. sn-Glycerol 3-phosphate + FAD <=> Glycerone phosphate + FADH2 (R00848, EC 1.1.5.3). Catalysed by glycerol-3-phosphate dehydrogenase: MCYN0523 (MCYN_0523).
  sn-Glycerol 3-phosphate <=> 1-Acyl-sn-glycerol 3-phosphate. Acyl phosphate + sn-Glycerol 3-phosphate <=> 1-Acyl-sn-glycerol 3-phosphate + Orthophosphate (R12241, EC 2.3.1.275). Catalysed by acyl phosphate:glycerol-3-phosphate acyltransferase: MCYN0020 (MCYN_0020).
  D-Ribulose 5-phosphate <=> D-Xylulose 5-phosphate (R01529, EC 5.1.3.1). Catalysed by ribulose-phosphate 3-epimerase: MCYN0202 (MCYN_0202), MCYN0271 (MCYN_0271).
  D-Fructose 6-phosphate <=> D-Fructose 1,6-bisphosphate. ATP + D-Fructose 6-phosphate <=> ADP + D-Fructose 1,6-bisphosphate (R00756, EC 2.7.1.11). Catalysed by 6-phosphofructokinase 1: MCYN0548 (MCYN_0548).
  D-Fructose 1,6-bisphosphate <=> Glycerone phosphate + D-Glyceraldehyde 3-phosphate (R01068, EC 4.1.2.13). Catalysed by fructose-bisphosphate aldolase, class II: MCYN0707 (MCYN_0707).
  D-Glyceraldehyde 3-phosphate <=> Glycerone phosphate (R01015, EC 5.3.1.1). Catalysed by triosephosphate isomerase (TIM): MCYN0406 (MCYN_0406).
  D-Glyceraldehyde 3-phosphate <=> 3-Phospho-D-glyceroyl phosphate. D-Glyceraldehyde 3-phosphate + Orthophosphate + NAD+ <=> 3-Phospho-D-glyceroyl phosphate + NADH + H+ (R01061, EC 1.2.1.12). Catalysed by glyceraldehyde 3-phosphate dehydrogenase (phosphorylating): MCYN0479 (MCYN_0479).
  D-Glyceraldehyde 3-phosphate + D-Fructose 6-phosphate <=> D-Erythrose 4-phosphate + D-Xylulose 5-phosphate. D-Fructose 6-phosphate + D-Glyceraldehyde 3-phosphate <=> D-Erythrose 4-phosphate + D-Xylulose 5-phosphate (R01067, EC 2.2.1.1). Catalysed by transketolase: MCYN0264 (MCYN_0264).
  D-Glyceraldehyde 3-phosphate + Sedoheptulose 7-phosphate <=> D-Xylulose 5-phosphate + D-Ribose 5-phosphate. Sedoheptulose 7-phosphate + D-Glyceraldehyde 3-phosphate <=> D-Ribose 5-phosphate + D-Xylulose 5-phosphate (R01641, EC 2.2.1.1). Catalysed by transketolase: MCYN0264.
  D-Ribose 5-phosphate <=> 5-Phospho-alpha-D-ribose 1-diphosphate. ATP + D-Ribose 5-phosphate <=> AMP + 5-Phospho-alpha-D-ribose 1-diphosphate (R01049, EC 2.7.6.1). Catalysed by ribose-phosphate pyrophosphokinase: MCYN0105 (MCYN_0105).
  D-Ribose 5-phosphate <=> D-Ribulose 5-phosphate (R01056, EC 5.3.1.6). Catalysed by ribose 5-phosphate isomerase B: MCYN0787 (MCYN_0787).
  2-Oxoadipate <=> Glutaryl-CoA. 2-Oxoadipate + CoA + NAD+ <=> Glutaryl-CoA + CO2 + NADH + H+ (R01933, EC 1.2.1.-). Catalysed by dihydrolipoyl dehydrogenase: MCYN0508.
  alpha-D-Glucose 6-phosphate <=> beta-D-Glucose 6-phosphate (R02739, EC 5.3.1.9). Catalysed by glucose-6-phosphate isomerase: MCYN0420 (MCYN_0420).
  alpha-D-Glucose 6-phosphate <=> beta-D-Fructose 6-phosphate (R02740, EC 5.3.1.9). Catalysed by glucose-6-phosphate isomerase: MCYN0420.
  alpha-D-Glucose 6-phosphate <=> D-Fructose 6-phosphate (R13199, EC 5.3.1.9). Catalysed by glucose-6-phosphate isomerase: MCYN0420.
  D-Glucose 6-phosphate <=> D-Glucose. ATP + D-Glucose <=> ADP + D-Glucose 6-phosphate (R00299, EC 2.7.1.2). Catalysed by glucokinase: MCYN0066 (MCYN_0066).
  D-Glucose 6-phosphate <=> D-Fructose 6-phosphate (R00771, EC 5.3.1.9). Catalysed by glucose-6-phosphate isomerase: MCYN0420.
  Starch <=> D-Glucose 1-phosphate. Starch + Orthophosphate <=> Amylose + D-Glucose 1-phosphate (R02111, EC 2.4.1.1). Catalysed by pullulanase: MCYN0085 (MCYN_0085).
  Starch <=> Maltose + Dextrin. Starch <=> Dextrin + Maltose (R02112, EC 3.2.1.1). Catalysed by alpha-amylase: MCYN0026 (MCYN_0026), MCYN0067 (MCYN_0067).
  Maltodextrin <=> Maltose. Maltodextrin + H2O <=> Maltose (R11262, EC 3.2.1.1). Catalysed by alpha-amylase: MCYN0026, MCYN0067.
  Aminofructose 6-phosphate <=> Iminoerythrose 4-phosphate. Aminofructose 6-phosphate + D-Ribose 5-phosphate <=> Iminoerythrose 4-phosphate + Sedoheptulose 7-phosphate (R06590, EC 2.2.1.1). Catalysed by transketolase: MCYN0264.
  AMP <=> ADP. ATP + AMP <=> 2 ADP (R00127, EC 2.7.4.3). Catalysed by adenylate kinase: MCYN0050 (MCYN_0050).
  Xanthosine 5'-phosphate <=> Xanthine. Xanthosine 5'-phosphate + Diphosphate <=> Xanthine + 5-Phospho-alpha-D-ribose 1-diphosphate (R02142, EC 2.4.2.8). Catalysed by hypoxanthine phosphoribosyltransferase: MCYN0139 (MCYN_0139).
  Xanthosine <=> Xanthine. Xanthosine + Orthophosphate <=> Xanthine + alpha-D-Ribose 1-phosphate (R02297, EC 2.4.2.1). Catalysed by purine-nucleoside phosphorylase: MCYN0344 (MCYN_0344).
  L-Asparagine <=> L-Aspartate. ATP + L-Aspartate + Ammonia <=> AMP + Diphosphate + L-Asparagine (R00483, EC 6.3.1.1). Catalysed by aspartate--ammonia ligase: MCYN0727 (MCYN_0727).
  beta-D-Glucose <=> beta-D-Glucose 6-phosphate. ATP + beta-D-Glucose <=> ADP + beta-D-Glucose 6-phosphate (R01600, EC 2.7.1.2). Catalysed by glucokinase: MCYN0066.
  Apo-[acyl-carrier protein] <=> Acyl-carrier protein. CoA + Apo-[acyl-carrier protein] <=> Adenosine 3',5'-bisphosphate + Acyl-carrier protein (R01625, EC 2.7.8.7). Catalysed by holo-[acyl-carrier protein] synthase: MCYN0391 (MCYN_0391).
  alpha-D-Glucose <=> alpha-D-Glucose 6-phosphate. ATP + alpha-D-Glucose <=> ADP + alpha-D-Glucose 6-phosphate (R01786, EC 2.7.1.2). Catalysed by glucokinase: MCYN0066.
  Enzyme N6-(dihydrolipoyl)lysine + NAD+ <=> Enzyme N6-(lipoyl)lysine + NADH + H+ (R07618, EC 1.8.1.4). Catalysed by dihydrolipoyl dehydrogenase: MCYN0508.

Other genes on the map
  MCYN0794 (MCYN_0794): Phosphate acyltransferase [K03621; EC 2.3.1.274]
